Valine, leucine, and isoleucine metabolism in an organism or community that the file does not name
Subsystem of lane122s000604_bin.1.o (franciscozorrilla/soil_auxo), a genome-scale metabolic model of an organism or community that the file does not name. It holds 17 reactions and 14 genes.
The model file names no subsystems; reactions are grouped by the subsystem or pathway that their identifiers have in BiGG, VMH, KEGG or MetaCyc, so a group may be only a fragment of its pathway.

reaction | equation | compartment | EC | gene rule | PMID
ACLS: Acetolactate synthase | H+ + 2 Pyruvate => (S)-2-Acetolactate + CO2 | cytosol | 2.2.1.6 | k141_256638_flag_1_multi_1_0000_len_1698_2 or k141_352588_flag_1_multi_2_0000_len_1915_1 | -
ACOADH2: Acyl CoA dehydrogenase  isobutyryl CoA | 2 Isobutyryl-CoA + O2 => 2 2-Methylprop-2-enoyl-CoA + 2 H2O | cytosol | 1.3.99.2 | k141_47967_flag_1_multi_2_0000_len_3086_4 | -
IPMD: 3-isopropylmalate dehydrogenase | 3-Carboxy-2-hydroxy-4-methylpentanoate + NAD+ => 3-Carboxy-4-methyl-2-oxopentanoate + H+ + NADH | cytosol | 1.1.1.85 | k141_176783_flag_1_multi_2_0000_len_3629_3 | -
OMCDC: 2-Oxo-4-methyl-3-carboxypentanoate decarboxylation | 3-Carboxy-4-methyl-2-oxopentanoate + H+ => 4-Methyl-2-oxopentanoate + CO2 | cytosol | 1.1.1.85 | none (spontaneous) | -
LEUTA: Leucine transaminase | 2-Oxoglutarate + L-Leucine <=> 4-Methyl-2-oxopentanoate + L-Glutamate | cytosol | 2.6.1.42, 2.6.1.6, 2.6.1.67 | k141_97292_flag_0_multi_2_0000_len_3447_2 | -
LEUTAi: Leucine transaminase (irreversible) | 4-Methyl-2-oxopentanoate + L-Glutamate => 2-Oxoglutarate + L-Leucine | cytosol | 2.6.1.42, 2.6.1.6, 2.6.1.67 | k141_202819_flag_1_multi_2_0000_len_6437_5 | -
ILETA: Isoleucine transaminase | 2-Oxoglutarate + L-Isoleucine <=> (S)-3-Methyl-2-oxopentanoate + L-Glutamate | cytosol | 2.6.1.42 | k141_202819_flag_1_multi_2_0000_len_6437_5 or k141_97292_flag_0_multi_2_0000_len_3447_2 | -
VALTA: Valine transaminase | 2-Oxoglutarate + L-Valine <=> 3-Methyl-2-oxobutanoate + L-Glutamate | cytosol | 2.6.1.42, 2.6.1.6 | k141_202819_flag_1_multi_2_0000_len_6437_5 or k141_97292_flag_0_multi_2_0000_len_3447_2 | -
IPPS: 2-isopropylmalate synthase | 3-Methyl-2-oxobutanoate + Acetyl-CoA + H2O => 3-Carboxy-3-hydroxy-4-methylpentanoate + CoA + H+ | cytosol | 2.3.3.13 | k141_176783_flag_1_multi_2_0000_len_3629_2 or k141_184396_flag_1_multi_2_0000_len_3134_2 or k141_201824_flag_1_multi_2_0000_len_3991_2 or k141_256638_flag_1_multi_1_0000_len_1698_1 | -
IPPMIb: 2-isopropylmalate hydratase | 2-Isopropylmaleate + H2O <=> 3-Carboxy-3-hydroxy-4-methylpentanoate | cytosol | 4.2.1.33 | k141_176783_flag_1_multi_2_0000_len_3629_4 | -
VALDHr: Valine dehydrogenase | H2O + NAD+ + L-Valine <=> 3-Methyl-2-oxobutanoate + H+ + NADH + Ammonium | cytosol | 1.4.1.23, 1.4.1.9 | k141_423133_flag_1_multi_2_0000_len_5288_5 | -
LLEUDr: L leucine dehydrogenase | H2O + L-Leucine + NAD+ <=> 4-Methyl-2-oxopentanoate + H+ + NADH + Ammonium | cytosol | 1.4.1.9 | k141_423133_flag_1_multi_2_0000_len_5288_5 | -
IPPMIa: 3-isopropylmalate dehydratase | 3-Carboxy-2-hydroxy-4-methylpentanoate <=> 2-Isopropylmaleate + H2O | cytosol | 4.2.1.33 | k141_176783_flag_1_multi_2_0000_len_3629_4 | -
MMSAD1: Methylmalonate semialdehyde dehydrogenase | 2-Methyl-3-oxopropanoate + CoA + NAD+ => CO2 + NADH + Propanoyl-CoA | cytosol | 1.2.1.27 | - | -
THRD_L: L-threonine deaminase | L-Threonine => 2-Oxobutanoate + Ammonium | cytosol | 4.3.1.19 | k141_386141_flag_1_multi_2_0000_len_1562_4 or k141_9186_flag_1_multi_1_9879_len_4763_2 | -
ACHBS: 2-aceto-2-hydroxybutanoate synthase | 2-Oxobutanoate + H+ + Pyruvate => (S)-2-Aceto-2-hydroxybutanoate + CO2 | cytosol | 2.2.1.6 | k141_256638_flag_1_multi_1_0000_len_1698_2 or k141_352588_flag_1_multi_2_0000_len_1915_1 | -
KARA2: Ketol-acid reductoisomerase (2-Acetolactate) | (S)-2-Aceto-2-hydroxybutanoate + H+ + NADPH <=> (R)-2,3-Dihydroxy-3-methylpentanoate + NADP+ | cytosol | 1.1.1.86 | - | -